Methylglyoxal Metabolism in Francisella tularensis subsp. novicida U112
Subsystem of Francisella_tularensis_subsp._novicida_U112_SEED_model (yw595/SEED), a genome-scale metabolic model of Francisella tularensis subsp. novicida U112. It holds 3 reactions and 3 genes.

- (R)-S-Lactoylglutathione ⇌ GSH + 2-Oxopropanal in the cytosol. (R)-S-Lactoylglutathione methylglyoxal-lyase (isomerizing) (EC 4.4.1.5), encoded by peg.1213.
- H2O + NAD + L-Lactaldehyde ⇌ NADH + 2 H+ + L-Lactate in the cytosol. (S)-lactaldehyde:NAD+ oxidoreductase (EC 1.2.1.22), encoded by peg.953.
- H2O + (R)-S-Lactoylglutathione → GSH + H+ + D-Lactate in the cytosol. S-(2-Hydroxyacyl)glutathione hydrolase (EC 3.1.2.6), encoded by peg.1343.

Genes: peg.1213, peg.953, peg.1343